NAD metabolism in Pseudomonas stutzeri T13
Subsystem of AGORA2 Pseudomonas stutzeri T13, a genome-scale metabolic model of Pseudomonas stutzeri T13, version 2.01. It holds 14 reactions and 15 genes.
Reactions are grouped by the subsystem they have in other AGORA2 strains.

- L-aspartate + Water + O2 => Hydrogen peroxide + Ammonium + Oxaloacetate in the cytoplasm. L-aspartate oxidase (EC 1.4.3.16), encoded by B319_RS0118550.
- L-aspartate + Fumarate => proton + Iminoaspartate + Succinate in the cytoplasm. L-aspartate oxidase (EC 1.4.3.16), no gene assigned.
- Dihydroxyacetone phosphate + Iminoaspartate => 2 Water + hydrogenphosphate + quinolinate(2-) in the cytoplasm. quinolinate synthase (EC 4.1.99.-), encoded by 1210443.6.2518.peg.
- 2 proton + 5-Phospho-alpha-D-ribose 1-diphosphate + quinolinate(2-) => Carbon dioxide + Nicotinate D-ribonucleotide + Diphosphate in the cytoplasm. Nicotinate-Nucleotide Diphosphorylase (Carboxylating) (EC 2.4.2.19), encoded by 1210443.6.187.peg.
- ATP + proton + Nicotinate D-ribonucleotide => Deamino-NAD+ + Diphosphate in the cytoplasm. Nicotinate-Nucleotide Adenylyltransferase (EC 2.7.7.1, 2.7.7.18), encoded by 1210443.6.335_4.peg.
- ATP + Deamino-NAD+ + Ammonium => AMP + proton + Nicotinamide adenine dinucleotide + Diphosphate in the cytoplasm. NAD synthase (nh3) (EC 6.3.1.5, 6.3.5.1), encoded by 1210443.6.4291.peg.
- 5,6-Dimethylbenzimidazole + Nicotinate D-ribonucleotide => N1-(5-Phospho-alpha-D-ribosyl)-5,6-dimethylbenzimidazole + proton + Nicotinate in the cytoplasm. Nicotinate-nucleotide dimethylbenzimidazole phosphoribosyltransferase (EC 2.4.2.21), encoded by B319_RS0118300.
- proton + Nicotinate + 5-Phospho-alpha-D-ribose 1-diphosphate => Nicotinate D-ribonucleotide + Diphosphate in the cytoplasm. NAPRTase (EC 2.4.2.11), encoded by B319_RS0115685.
- Water + Nicotinate D-ribonucleotide => Nicotinate D-ribonucleoside + hydrogenphosphate in the cytoplasm. Nicotinate D-Ribonucleotide Phosphohydrolase (EC 3.1.3.-, 3.1.3.5), encoded by B319_RS0106860.
- L-aspartate + O2 => Hydrogen peroxide + proton + Iminoaspartate in the cytoplasm. L-aspartate oxidase (EC 1.4.3.16), encoded by 1210443.6.3592.peg.
- ATP + Nicotinamide adenine dinucleotide => ADP + proton + Nicotinamide adenine dinucleotide phosphate in the cytoplasm. NAD Kinase (EC 2.7.1.23), encoded by B319_RS0107870.
- dTTP + Nicotinamide adenine dinucleotide => dTDP + proton + Nicotinamide adenine dinucleotide phosphate in the cytoplasm. NAD kinase (dTTP) (EC 2.7.1.23), encoded by B319_RS0107870.
- ADP + proton + NMN => ATP + N-Ribosylnicotinamide in the cytoplasm. NMN phosphatase (EC 3.1.3.2), encoded by B319_RS0112430.
- Nicotinamide adenine dinucleotide + Nicotinamide adenine dinucleotide phosphate - reduced <=> Nicotinamide adenine dinucleotide - reduced + Nicotinamide adenine dinucleotide phosphate in the cytoplasm. NAD(P) transhydrogenase (B-specific) (EC 1.6.1.1), encoded by B319_RS0105285 or B319_RS0119690 or B319_RS0119685 or B319_RS0119680.

Genes: B319_RS0118550, 1210443.6.3592.peg, B319_RS0107870, 1210443.6.4291.peg, B319_RS0115685, B319_RS0112430, 1210443.6.335_4.peg, B319_RS0118300, 1210443.6.187.peg, B319_RS0106860, 1210443.6.2518.peg, B319_RS0105285, B319_RS0119690, B319_RS0119685, B319_RS0119680